AGORA2 Enterococcus faecium VAN 345: Thiamine metabolism
Organism: Enterococcus faecium VAN 345
5 reactions and 6 genes.

reaction | equation | compartment | EC | gene rule | PMID
HMPK1: hydroxymethylpyrimidine kinase (ATP) | 4-Amino-5-hydroxymethyl-2-methylpyrimidine + ATP → 4-Amino-2-methyl-5-phosphomethylpyrimidine + ADP + proton | cytosol | 2.7.1.49 | SM3_RS16085 | -
PMPK: phosphomethylpyrimidine kinase | 4-Amino-2-methyl-5-phosphomethylpyrimidine + ATP → 2-Methyl-4-amino-5-hydroxymethylpyrimidine diphosphate + ADP | cytosol | 2.7.4.7 | 1157471.3.2462_18.peg | -
THII: tRNA uracil 4-sulfurtransferase | Adenylyl-[ThiS protein] + S-sulfanylcysteine-[IscS protein] + Nicotinamide adenine dinucleotide phosphate - reduced ⇌ AMP + HS-[IscS protein] + Nicotinamide adenine dinucleotide phosphate + Thiocarboxy-[ThiS protein] | cytosol | - | 1157471.3.739_15.peg | -
THZPSN: thiazole phosphate synthesis | ATP + L-cysteine + 1-deoxy-D-xylulose 5-phosphate + L-tyrosine → 4-Hydroxy-benzyl alcohol + 4-Methyl-5-(2-phosphoethyl)-thiazole + L-alanine + AMP + Carbon dioxide + Water + proton + Diphosphate | cytosol | - | unknown genes and (SM3_RS07735 or SM3_RS10800) and unknown gene | -
TMDPK: Thiamin Pyrophosphokinase (Ec 2.7.6.2) | ATP + Thiamin → AMP + proton + Thiamine diphosphate | cytosol | 2.7.6.2 | SM3_RS07485 | -

Genes: SM3_RS16085, 1157471.3.2462_18.peg, 1157471.3.739_15.peg, SM3_RS07735, SM3_RS10800, SM3_RS07485